2-methylcitrate cycle II in an organism or community that the file does not name
Subsystem of output_orthofinder_from_IAI1 (PaulineGHG/aucomana), a genome-scale metabolic model of an organism or community that the file does not name. It holds 4 reactions and 4 genes.

reaction | equation | compartment | EC | gene rule | PMID
bifunctional aconitate hydratase 2 and 2-methylisocitrate dehydratase | (2R,3S)-2-methylisocitrate ⇌ cis-2-methylaconitate + H2O | cytosol | - | CP000802_1_0122 | -
2-methylisocitrate lyase | (2R,3S)-2-methylisocitrate ⇌ succinate + pyruvate | cytosol | - | CP000802_1_0397 | -
propionyl-CoA synthetase | CoA + propanoate + ATP → propanoyl-CoA + diphosphate + AMP | cytosol | - | CP000802_1_0400 | -
2-methylcitrate synthase | propanoyl-CoA + H2O + oxaloacetate ⇌ (2S,3S)-2-methylcitrate + CoA + H+ | cytosol | - | CP000802_1_0398 | -

Genes: CP000802_1_0398, CP000802_1_0122, CP000802_1_0397, CP000802_1_0400